AGORA2 Staphylococcus aureus A9719: Tryptophan metabolism
Organism: Staphylococcus aureus A9719
9 reactions and 14 genes.

1. Acetyl Coenzyme A C-Acetyltransferase, EC 2.3.1.9
   2 Acetyl-CoA ⇌ Acetoacetyl-CoA + CoA  (cytosol)
   Genes: (SAMG_RS13965 or SAMG_RS09675 or SAMG_RS14570) or (SAMG_RS14570 or SAMG_RS09675)

2. anthranilate synthase, EC 4.1.3.27
   chorismate + L-glutamine → anthranilate + L-glutamate + H+ + Pyruvate  (cytosol)
   Genes: 553588.3.830_1.peg or 553588.3.831_2.peg

3. anthranilate phosphoribosyltransferase, EC 2.4.2.18
   anthranilate + 5-Phospho-alpha-D-ribose 1-diphosphate → Diphosphate + N-(5-Phospho-D-ribosyl)anthranilate  (cytosol)
   Genes: 553588.3.832_5.peg

4. phosphoribosylanthranilate isomerase, EC 5.3.1.24
   N-(5-Phospho-D-ribosyl)anthranilate ⇌ 1-(2-Carboxyphenylamino)-1-deoxy-D-ribulose 5-phosphate  (cytosol)
   Genes: 553588.3.834_6.peg

5. indole-3-glycerol-phosphate synthase, EC 4.1.1.48
   1-(2-Carboxyphenylamino)-1-deoxy-D-ribulose 5-phosphate + H+ → C-(3-Indolyl)-glycerol 3-phosphate + CO2 + H2O  (cytosol)
   Genes: 553588.3.833_9.peg

6. tryptophan synthase (indoleglycerol phosphate), EC 4.2.1.20
   C-(3-Indolyl)-glycerol 3-phosphate + L-serine → Glyceraldehyde 3-phosphate + H2O + L-tryptophan  (cytosol)
   Genes: 553588.3.835_11.peg or 553588.3.836_10.peg

7. (1S,2R)-1-C-(indol-3-yl)glycerol 3-phosphate, EC 4.2.1.20
   C-(3-Indolyl)-glycerol 3-phosphate ⇌ Glyceraldehyde 3-phosphate + Indole  (cytosol)
   Genes: SAMG_RS10530 and SAMG_RS10525

8. tryptophan synthase (indole), EC 4.2.1.122, 4.2.1.20
   Indole + L-serine → H2O + L-tryptophan  (cytosol)
   Genes: SAMG_RS10530 and SAMG_RS10525

9. anthranilate synthase 2, EC 4.1.3.27
   chorismate + Ammonium → anthranilate + H2O + H+ + Pyruvate  (cytosol)
   Genes: SAMG_RS10500 and SAMG_RS10505

Genes: SAMG_RS13965, SAMG_RS09675, SAMG_RS14570, 553588.3.832_5.peg, 553588.3.830_1.peg, 553588.3.831_2.peg, SAMG_RS10500, SAMG_RS10505, 553588.3.833_9.peg, 553588.3.834_6.peg, 553588.3.835_11.peg, 553588.3.836_10.peg, SAMG_RS10530, SAMG_RS10525